One subsystem of AGORA2 Staphylococcus lugdunensis N920143, a genome-scale metabolic model of Staphylococcus lugdunensis N920143, version 2.01: 36 reactions and 60 genes.

1. 6-phospho-beta-glucosidase, EC 3.2.1.86
   H2O + Salicin 6-phosphate → 2-(Hydroxymethyl)phenol + D-Glucose 6-phosphate  (cytosol)
   Genes: SLUG_RS01840

2. alpha-D-Glucose 6-phosphate ketol-isomerase, EC 5.3.1.9
   D-Glucose 6-phosphate ⇌ beta-D-glucose 6-phosphate  (cytosol)
   Genes: WP_002478438.1 or SLUG_RS09485

3. beta-D-Glucose 6-phosphate ketol-isomerase, EC 5.3.1.9
   beta-D-glucose 6-phosphate ⇌ D-Fructose 6-phosphate  (cytosol)
   Genes: WP_002478438.1 or SLUG_RS09485

4. Phosphofructokinase, EC 2.7.1.11
   ATP + D-Fructose 6-phosphate → ADP + D-Fructose 1,6-bisphosphate + H+  (cytosol)
   Genes: 1034809.4.1215_22.peg

5. Fructose-Bisphosphate Aldolase, EC 4.1.2.13
   D-Fructose 1,6-bisphosphate ⇌ Dihydroxyacetone phosphate + Glyceraldehyde 3-phosphate  (cytosol)
   Genes: 1034809.4.382_4.peg or 1034809.4.931_5.peg

6. Triose-Phosphate Isomerase, EC 5.3.1.1
   Dihydroxyacetone phosphate ⇌ Glyceraldehyde 3-phosphate  (cytosol)
   Genes: 1034809.4.2016_45.peg

7. Glyceraldehyde-3-Phosphate Dehydrogenase, EC 1.2.1.12, 1.2.1.59
   Glyceraldehyde 3-phosphate + NAD+ + phosphate ⇌ 3-Phospho-D-glyceroyl phosphate + H+ + NADH  (cytosol)
   Genes: 1034809.4.2018_11.peg

8. Acylphosphatase, EC 3.6.1.7
   3-Phospho-D-glyceroyl phosphate + H2O → 3-Phospho-D-glycerate + H+ + phosphate  (cytosol)
   Genes: SLUG_RS07525

9. Phosphoglycerate Kinase, EC 2.7.2.3
   3-Phospho-D-glycerate + ATP ⇌ 3-Phospho-D-glyceroyl phosphate + ADP  (cytosol)
   Genes: 1034809.4.2017_30.peg

10. Diphosphoglyceromutase, EC 5.4.2.4
   3-Phospho-D-glyceroyl phosphate ⇌ 2,3-bisphosphonato-D-glycerate(5-) + H+  (cytosol)
   Genes: SLUG_RS02480

11. D-Glyceraldehyde-3-phosphate:NADP+ oxidoreductase(phosphorylating), EC 1.2.1.13, 1.2.1.59
   Glyceraldehyde 3-phosphate + NADP+ + phosphate ⇌ 3-Phospho-D-glyceroyl phosphate + H+ + NADPH  (cytosol)
   Genes: 1034809.4.1033_12.peg or 1034809.4.1225_15.peg

12. Phosphoglycerate Mutase, EC 5.4.2.1, 5.4.2.11, 5.4.2.12
   D-Glycerate 2-phosphate ⇌ 3-Phospho-D-glycerate  (cytosol)
   Genes: 1034809.4.571_33.peg

13. Fructose-Bisphosphatase, EC 3.1.3.11
   D-Fructose 1,6-bisphosphate + H2O → D-Fructose 6-phosphate + phosphate  (cytosol)
   Genes: 1034809.4.487_9.peg

14. Glucose-6-Phosphate Isomerase, EC 5.3.1.9
   D-Glucose 6-phosphate ⇌ D-Fructose 6-phosphate  (cytosol)
   Genes: 1034809.4.1867_27.peg

15. Phosphoglucomutase, EC 5.4.2.2, 5.4.2.5, 5.4.2.8
   D-Glucose 1-phosphate ⇌ D-Glucose 6-phosphate  (cytosol)
   Genes: WP_002478647.1

16. Salicin 6 phosphate glucohydrolase, EC 3.2.1.86
   H2O + Salicin 6-phosphate → 2-(Hydroxymethyl)phenol + beta-D-glucose 6-phosphate  (cytosol)
   Genes: SLUG_RS01840 or SLUG_RS01840

17. Arbutin 6-phosphate glucohydrolase, EC 3.2.1.86
   Arbutin 6-phosphate + H2O → D-Glucose 6-phosphate + Hydroquinone  (cytosol)
   Genes: SLUG_RS01840

18. Arbutin 6-phosphate glucohydrolase, EC 3.2.1.86
   Arbutin 6-phosphate + H2O → beta-D-glucose 6-phosphate + Hydroquinone  (cytosol)
   Genes: SLUG_RS01840 or SLUG_RS01840

19. alcohol dehydrogenase (ethanol), EC 1.1.1.1, 1.1.1.71
   Ethanol + NAD+ ⇌ Acetaldehyde + H+ + NADH  (cytosol)
   Genes: (SLUG_RS11080 or WP_002478604.1 or WP_002478916.1) or (SLUG_RS11080 or WP_002478604.1 or WP_002478916.1)

20. Aldehyde Dehydrogenase (Acetaldehyde, NAD), EC 1.2.1.3, 1.2.1.5
   Acetaldehyde + H2O + NAD+ → Acetate + 2 H+ + NADH  (cytosol)
   Genes: SLUG_RS04625 or SLUG_RS05140 or WP_002460439.1 or WP_002477933.1 or WP_002478953.1

21. Acetyl Coenzyme A Synthetase, EC 6.2.1.1
   Acetate + ATP + CoA → Acetyl-CoA + AMP + Diphosphate  (cytosol)
   Genes: SLUG_RS06060

22. pyruvate dehydrogenase (dihydrolipoamide) reversible, EC 2.3.1.12
   S-Acetyldihydrolipoamide + CoA ⇌ Acetyl-CoA + dihydrolipoamide  (cytosol)
   Genes: SLUG_RS08905 or SLUG_RS01130

23. pyruvate dehydrogenase (dihydrolipoamide dehydrogenase), EC 1.8.1.4
   dihydrolipoamide + NAD+ → H+ + lipoamide + NADH  (cytosol)
   Genes: SLUG_RS07035 or merA [WP_002479426.1] or SLUG_RS08900 or (SLUG_RS02490 or SLUG_RS01115) or SLUG_RS11115

24. Thiamin diphosphate carboxylase
   Acetaldehyde + Thiamine diphosphate ⇌ Hydroxy ethyl Thiamin diphosphate  (cytosol)
   Genes: (WP_002460779.1 or SLUG_RS00985) or (SLUG_RS00985 or WP_002460779.1)

25. aldehyde dehydrogenase D glyceraldehyde NAD
   D-Glyceraldehyde + H2O + NAD+ → D-glycerate + 2 H+ + NADH  (cytosol)
   Genes: WP_002478953.1 or WP_002477933.1 or WP_002460439.1 or SLUG_RS05140 or SLUG_RS04625

26. 6-phospho-beta-glucosidase, EC 3.2.1.86
   6-Phospho-beta-D-glucosyl-(1,4)-D-glucose + H2O → D-Glucose 6-phosphate + D-glucose  (cytosol)
   Genes: SLUG_RS01840 or SLUG_RS01840

27. aldose 1-epimerase (glucose), reversible, EC 5.1.3.3
   beta D-glucose ⇌ D-glucose  (cytosol)
   Genes: SLUG_RS03375 or WP_002478780.1

28. Hexokinase (D-Glucose:ATP), EC 2.7.1.1, 2.7.1.2
   ATP + D-glucose → ADP + D-Glucose 6-phosphate + H+  (cytosol)
   Genes: WP_002478128.1 or SLUG_RS06885

29. Enolase, EC 4.2.1.11
   D-Glycerate 2-phosphate ⇌ H2O + Phosphoenolpyruvate  (cytosol)
   Genes: 1034809.4.2014_3.peg

30. Pyruvate Kinase, EC 2.7.1.40
   ADP + H+ + Phosphoenolpyruvate → ATP + Pyruvate  (cytosol)
   Genes: 1034809.4.1216_36.peg

31. L-Lactate Dehydrogenase, EC 1.1.1.27
   L-lactate + NAD+ ⇌ H+ + NADH + Pyruvate  (cytosol)
   Genes: (SLUG_RS02215 or SLUG_RS00365 or AL499_RS07075 [WP_002460942.1] or WP_002478606.1) or (AL499_RS07075 [WP_002460942.1] or WP_002478606.1 or SLUG_RS02215 or SLUG_RS00365)

32. Pyruvate,phosphate dikinase., EC 2.7.9.1
   ATP + phosphate + Pyruvate → AMP + H+ + Phosphoenolpyruvate + Diphosphate  (cytosol)
   Genes: SLUG_RS01815 or WP_002478548.1

33. fructose-1-phosphate kinase, EC 2.7.1.56
   ATP + D-Fructose 1-phosphate → ADP + D-Fructose 1,6-bisphosphate + H+  (cytosol)
   Genes: (SLUG_RS04000 or WP_002478851.1) and (WP_002479370.1 or SLUG_RS10600)

34. ATPD-glucose 6-phosphotransferase, EC 2.7.1.1
   ATP + beta D-glucose → ADP + beta-D-glucose 6-phosphate + H+  (cytosol)
   Genes: WP_002478128.1 or SLUG_RS06885

35. 3-Phospho-D-erythronate hydro-lyase
   3-Phospho-D-erythronate ⇌ H2O + Phosphoenol-4-deoxy-3-tetrulosonate  (cytosol)
   Genes: SLUG_RS05790 or WP_002477998.1

36. Phosphofructokinase, EC 2.7.1.11
   ATP + D-Tagatose 6-phosphate → ADP + H+ + D-Tagatose 1,6-biphosphate  (cytosol)
   Genes: ((SLUG_RS10600 or WP_002479370.1) and (WP_002478851.1 or SLUG_RS04000)) or (pfkA [WP_002458875.1] or SLUG_RS06225) or (SLUG_RS11285 or SLUG_RS11290 or WP_002479450.1) or ispE [WP_002461479.1]

Subsystem: Glycolysis/gluconeogenesis